map00520 in Lactiplantibacillus plantarum WCFS1
Subsystem of LPL_AU2 (Devlin-Moyer/macaw), a genome-scale metabolic model of Lactiplantibacillus plantarum WCFS1. It holds 27 reactions and 29 genes.

- D-Glucosamine 1-phosphate <-> D-Glucosamine 6-phosphate in the cytosol. Phosphoglucosamine mutase (EC 5.4.2.10), encoded by lp_0820.
- D-Glucosamine 6-phosphate + H2O -> D-Fructose 6-phosphate + Ammonium in the cytosol. Glucosamine-6-phosphate deaminase (EC 3.5.99.6), encoded by lp_0226.
- D-Glucose 6-phosphate <-> D-Fructose 6-phosphate in the cytosol. Glucose-6-phosphate isomerase (EC 5.3.1.9), encoded by lp_2502.
- D-Fructose 6-phosphate + L-Glutamine -> L-Glutamate + D-Glucosamine 6-phosphate in the cytosol. Glutamine-fructose-6-phosphate transaminase (EC 2.6.1.16), encoded by lp_0822.
- D-Mannose 6-phosphate <-> D-Fructose 6-phosphate in the cytosol. Mannose-6-phosphate isomerase (EC 5.3.1.8), encoded by lp_2384.
- D-Glucose 1-phosphate <-> D-Glucose 6-phosphate in the cytosol. Phosphoglucomutase (EC 5.4.2.2, 5.4.2.5, 5.4.2.8), encoded by lp_0820.
- D-Glucose 6-phosphate <-> Beta D glucose 6 phosphate C6H11O9P in the cytosol. Glucose 6 phosphate isomerase (EC 5.1.3.15, 5.3.1.9), encoded by lp_2502.
- D-Glucose 1-phosphate + H+ + UTP C9H11N2O15P3 -> Diphosphate + UDPglucose in the cytosol. UTP-glucose-1-phosphate uridylyltransferase (irreversible) (EC 2.7.7.64, 2.7.7.9), encoded by lp_0757.
- UDPglucose <-> UDPgalactose in the cytosol. UDPglucose 4-epimerase (EC 5.1.3.2), encoded by (lp_2105) or (lp_1200) or (lp_0709) or (lp_3481).
- UDPgalactose -> UDP-D-galacto-1,4-furanose in the cytosol. UDPgalactopyranose mutase (EC 5.4.99.9), encoded by (lp_1219) or (lp_1176).
- H+ + Alpha-D-Galactose 1-phosphate + UTP C9H11N2O15P3 <-> Diphosphate + UDPgalactose in the cytosol. Galactose 1 phosphate uridylyltransferase (EC 2.7.7.10, 2.7.7.64), encoded by lp_3480.
- ATP C10H12N5O13P3 + D-Fructose -> ADP C10H12N5O10P2 + D-Fructose 6-phosphate + H+ in the cytosol. Hexokinase (D-fructose:ATP) (EC 2.7.1.1, 2.7.1.4), encoded by (lp_3637) or (lp_0184).
- Acetyl-CoA + D-Glucosamine 1-phosphate -> N-Acetyl-D-glucosamine 1-phosphate + H+ + CoA in the cytosol. Glucosamine-1-phosphate N-acetyltransferase (EC 2.3.1.157, 2.3.1.4), encoded by lp_0467.
- N-Acetyl-D-glucosamine 6-phosphate <-> N-Acetyl-D-glucosamine 1-phosphate in the cytosol. Phosphoacetylglucosamine mutase (EC 5.4.2.3), encoded by lp_0820.
- N-Acetyl-D-glucosamine 1-phosphate + H+ + UTP C9H11N2O15P3 -> UDP-N-acetyl-D-glucosamine + Diphosphate in the cytosol. UDP-N-acetylglucosamine diphosphorylase (EC 2.7.7.23), encoded by lp_0467.
- UDP-N-acetyl-D-glucosamine <-> UDP-N-acetyl-D-mannosamine in the cytosol. UDP-N-acetylglucosamine 2-epimerase (EC 5.1.3.14), encoded by lp_1173.
- H2O + UDP-N-acetyl-D-glucosamine <-> UDP C9H11N2O12P2 + N-Acetyl-D-mannosamine + H+ in the cytosol. UDP-N-acetyl-D-glucosamine 2-epimerase (Hydrolysis) (EC 3.2.1.183, 5.1.3.14, 5.1.3.7), encoded by lp_1173.
- N-Acetyl-D-mannosamine + ATP C10H12N5O13P3 -> N-Acetyl-D-mannosamine 6-phosphate + ADP C10H12N5O10P2 + H+ in the cytosol. N-acetyl-D-mannosamine kinase (EC 2.7.1.60), encoded by lp_0754.
- N-Acetyl-D-mannosamine 6-phosphate <-> N-Acetyl-D-glucosamine 6-phosphate in the cytosol. N-acetylmannosamine 6-phosphate epimerase (EC 5.1.3.9), encoded by lp_3571.
- H2O + N-Acetyl-D-glucosamine 6-phosphate -> Acetate + D-Glucosamine 6-phosphate in the cytosol. N-acetylglucosamine-6-phosphate deacetylase (EC 3.5.1.25), encoded by lp_0562.
- UDP-N-acetyl-D-glucosamine + Phosphoenolpyruvate -> UDP-N-acetyl-3-O-(1-carboxyvinyl)-D-glucosamine + Phosphate in the cytosol. UDP-N-acetylglucosamine 1-carboxyvinyltransferase (EC 2.5.1.7), encoded by (lp_2361) or (lp_0510).
- H+ + UDP-N-acetyl-3-O-(1-carboxyvinyl)-D-glucosamine + NADPH -> NADP+ + UDP-N-acetylmuramate in the cytosol. UDP-N-acetylenolpyruvoylglucosamine reductase (EC 1.3.1.98), encoded by lp_0814.
- D-Mannose 1-phosphate <-> D-Mannose 6-phosphate in the cytosol. Phosphomannomutase (EC 5.4.2.8), encoded by (lp_0764) or (lp_0820).
- N-Acetylneuraminate -> N-Acetyl-D-mannosamine + Pyruvate in the cytosol. N-Acetylneuraminate lyase (EC 4.1.3.3), encoded by lp_3568.
- ATP C10H12N5O13P3 + D-Galactose <-> H+ + Alpha-D-Galactose 1-phosphate + ADP C10H12N5O10P2 in the cytosol. Galactokinase (EC 2.7.1.6), encoded by lp_3482.
- ATP C10H12N5O13P3 + D-Glucose 1-phosphate + H+ -> ADPglucose C16H23N5O15P2 + Diphosphate in the cytosol. Glucose-1-phosphate adenylyltransferase (EC 2.7.7.27), encoded by (lp_0021) or (lp_0022) or (lp_0022 and lp_0021) or (lp_0757).
- ATP C10H12N5O13P3 + D-Glucose -> H+ + ADP C10H12N5O10P2 + D-Glucose 6-phosphate in the cytosol. Hexokinase (D-glucose:ATP) (EC 2.7.1.1, 2.7.1.2), encoded by lp_1573.